Pyruvate metabolism in Ligilactobacillus salivarius
Subsystem of Lactobacillus salivarius strain CCuG2753OB (Tjmoutinho/Lactobacillus), a genome-scale metabolic model of Ligilactobacillus salivarius. It holds 8 reactions and 12 genes.
The model file names no subsystems; reactions are grouped by the subsystem or pathway that their identifiers have in BiGG, VMH, KEGG or MetaCyc, so a group may be only a fragment of its pathway.

1. (R)-Lactate:ferricytochrome-c 2-oxidoreductase, EC 1.1.2.4
   2 Cytochrome c3+ + D-Lactate <-> Pyruvate + 2 H+ + 2 Cytochrome c2+  (cytosol)
   Genes: 1624__SBML_DOTBSBML_DOT__peg_._688 or 1624__SBML_DOTBSBML_DOT__peg_._914

2. Pyruvate:oxygen 2-oxidoreductase (phosphorylating), EC 1.2.3.3
   O2 + Phosphate + Pyruvate + H+ -> CO2 + H2O2 + Acetylphosphate  (cytosol)
   Genes: 1624__SBML_DOTBSBML_DOT__peg_._181 or 1624__SBML_DOTBSBML_DOT__peg_._26

3. Acetyl phosphate phosphohydrolase, EC 3.6.1.7
   H2O + Acetylphosphate -> Phosphate + Acetate + H+  (cytosol)
   Genes: 1624__SBML_DOTBSBML_DOT__peg_._1114

4. (R)-Lactate:NAD+ oxidoreductase, EC 1.1.1.28
   NAD + D-Lactate <-> NADH + Pyruvate + H+  (cytosol)
   Genes: (1624__SBML_DOTBSBML_DOT__peg_._688 or 1624__SBML_DOTBSBML_DOT__peg_._914) or (1624__SBML_DOTBSBML_DOT__peg_._688 or 1624__SBML_DOTBSBML_DOT__peg_._914)

5. (S)-Lactate:ferricytochrome-c 2-oxidoreductase, EC 1.1.2.3
   2 Cytochrome c3+ + L-Lactate <-> Pyruvate + 2 H+ + 2 Cytochrome c2+  (cytosol)
   Genes: 1624__SBML_DOTBSBML_DOT__peg_._1239 or 1624__SBML_DOTBSBML_DOT__peg_._171 or 1624__SBML_DOTBSBML_DOT__peg_._388

6. Acetyl-CoA:formate C-acetyltransferase, EC 2.3.1.54
   Acetyl-CoA + Formate <-> CoA + Pyruvate  (cytosol)
   Genes: 1624__SBML_DOTBSBML_DOT__peg_._678 or 1624__SBML_DOTBSBML_DOT__peg_._677

7. oxaloacetate carboxy-lyase (pyruvate-forming), EC 1.1.1.38, 1.1.1.40, 4.1.1.112
   Oxaloacetate + H+ -> CO2 + Pyruvate  (cytosol)
   Genes: 1624__SBML_DOTBSBML_DOT__peg_._1273

8. (S)-malate:NAD+ oxidoreductase (decarboxylating), EC 1.1.1.38, 1.1.1.39
   NAD + L-Malate -> NADH + CO2 + Pyruvate  (cytosol)
   Genes: 1624__SBML_DOTBSBML_DOT__peg_._119